Lactobacillus plantarum strain TMW 1.708 (Tjmoutinho/Lactobacillus): One carbon pool by folate
Organism: Lactiplantibacillus plantarum
11 reactions and 7 genes.
The model file names no subsystems; reactions are grouped by the subsystem or pathway that their identifiers have in BiGG, VMH, KEGG or MetaCyc, so a group may be only a fragment of its pathway.

1. 5-methyltetrahydrofolate:NADP+ oxidoreductase, EC 1.5.1.20
   NADP + 5-Methyltetrahydrofolate ⇌ NADPH + H+ + 5-10-Methylenetetrahydrofolate  (cytosol)
   Genes: 1590_._471_._peg_._1149

2. 5,10-methylenetetrahydrofolate:NADP+ oxidoreductase, EC 1.5.1.5
   NADP + 5-10-Methylenetetrahydrofolate ⇌ NADPH + 5-10-Methenyltetrahydrofolate  (cytosol)
   Genes: 1590_._471_._peg_._1319 and 1590_._471_._peg_._1319

3. 5,10-Methenyltetrahydrofolate 5-hydrolase(decyclizing), EC 3.5.4.9
   H2O + 5-10-Methenyltetrahydrofolate ⇌ H+ + 10-Formyltetrahydrofolate  (cytosol)
   Genes: 1590_._471_._peg_._1475 or (1590_._471_._peg_._1319 and 1590_._471_._peg_._1319)

4. Formate:tetrahydrofolate ligase (ADP-forming), EC 6.3.4.3
   ATP + Formate + Tetrahydrofolate ⇌ ADP + Phosphate + 10-Formyltetrahydrofolate  (cytosol)
   Genes: 1590_._471_._peg_._1475

5. rxn03005, EC 2.1.2.2
   2 H+ + Tetrahydrofolate + N-Formyl-GAR ⇌ H2O + 5-10-Methenyltetrahydrofolate + GAR  (cytosol)
   Genes: 1590_._471_._peg_._2277

6. S-Aminomethyldihydrolipoylprotein:(6S)-tetrahydrofolate aminomethyltransferase (ammonia-forming), EC 2.1.2.10
   H2O + 5-10-Methenyltetrahydrofolate ⇌ H+ + 5-Formyltetrahydrofolate  (cytosol)
   Genes: 1590_._471_._peg_._2277

7. 5-Formyltetrahydrofolate:L-glutamate N-formiminotransferase, EC 2.1.2.5
   L-Glutamate + 5-Formyltetrahydrofolate ⇌ H+ + Tetrahydrofolate + N-Formyl-L-glutamate  (cytosol)
   Genes: 1590_._471_._peg_._1335

8. 5,6,7,8-Tetrahydrofolate:NADP+ oxidoreductase, EC 1.5.1.3
   NADP + Tetrahydrofolate ⇌ NADPH + H+ + Dihydrofolate  (cytosol)
   Genes: 1590_._471_._peg_._1555

9. Dihydrofolate:NADP+ oxidoreductase, EC 1.5.1.3
   NADP + Dihydrofolate ⇌ NADPH + H+ + Folate  (cytosol)
   Genes: 1590_._471_._peg_._1555

10. 5-Formyltetrahydrofolate cyclo-ligase (ADP-forming), EC 6.3.3.2
   ATP + 5-Formyltetrahydrofolate → ADP + Phosphate + 5-10-Methenyltetrahydrofolate  (cytosol)
   Genes: 1590_._471_._peg_._1291

11. 5-methyltetrahydrofolate:NAD+ oxidoreductase, EC 1.5.1.20
   NAD + 5-Methyltetrahydrofolate ⇌ NADH + H+ + 5-10-Methylenetetrahydrofolate  (cytosol)
   Genes: 1590_._471_._peg_._1149

Genes: 1590_._471_._peg_._1149, 1590_._471_._peg_._1319, 1590_._471_._peg_._1335, 1590_._471_._peg_._1475, 1590_._471_._peg_._1291, 1590_._471_._peg_._2277, 1590_._471_._peg_._1555